AGORA2 Campylobacter coli 1098: Valine, leucine, and isoleucine metabolism
Organism: Campylobacter coli 1098
24 reactions and 16 genes.

reaction | equation | compartment | EC | gene rule | PMID
dihydroxy-acid dehydratase (2,3-dihydroxy-3-methylbutanoate) | (R)-2,3-Dihydroxy-3-methylbutanoate → 3-methyl-2-oxobutanoate + H2O | cytosol | 4.2.1.9 | 887291.3.156.peg | -
3-methyl-2-oxobutanoate synthase | 3-Carboxy-3-hydroxy-4-methylpentanoate + CoA + H+ ⇌ 3-methyl-2-oxobutanoate + Acetyl-CoA + H2O | cytosol | 2.3.3.13, 4.1.3.12 | 887291.3.185.peg | -
Valine Transaminase | 2-Oxoglutarate + L-valine ⇌ 3-methyl-2-oxobutanoate + L-glutamate | cytosol | 2.6.1.42, 2.6.1.6 | 887291.3.1125_18.peg | -
Isoleucine Transaminase | 2-Oxoglutarate + L-isoleucine ⇌ 3-methyl-2-oxopentanoate + L-glutamate | cytosol | 2.6.1.42 | 887291.3.1125_18.peg | -
2-oxoisovalerate dehydrogenase (acylating; 3-methyl-2-oxopentanoate) | 3-methyl-2-oxopentanoate + CoA + NAD+ → 2-methylbutanoyl-CoA(4-) + CO2 + NADH | cytosol | 1.2.1.25 | - | -
Leucine Transaminase | 2-Oxoglutarate + L-leucine ⇌ 4-methyl-2-oxopentanoate + L-glutamate | cytosol | 2.6.1.42, 2.6.1.6, 2.6.1.67 | 887291.3.1125_18.peg | -
2-oxoisovalerate dehydrogenase (acylating; 4-methyl-2-oxopentaoate) | 4-methyl-2-oxopentanoate + CoA + NAD+ ⇌ CO2 + Isovaleryl-CoA + NADH | cytosol | 1.2.1.25 | - | -
3 hydroxyisobutyrate dehydrogenase | 3-hydroxy-2-methylpropanoate + NAD+ → 2-methyl-3-oxopropanoate + H+ + NADH | cytosol | 1.1.1.31 | WP_002792712.1 | -
(2R,3S)-3-methylmalate:NAD+ oxidoreductase | D-erythro-3-Methylmalate + NAD+ → 2-Oxobutanoate + CO2 + NADH | cytosol | - | 887291.3.186.peg | -
(S)-2-Aceto-2-hydroxybutanoate pyruvate-lyase (carboxylating) | 2-Oxobutanoate + Hydroxy ethyl Thiamin diphosphate ⇌ (S)-2-Aceto-2-hydroxybutanoate + Thiamine diphosphate | cytosol | 2.2.1.6 | 887291.3.410_7.peg or 887291.3.411_6.peg | -
(S)-2-Aceto-2-hydroxybutanoate isomerase | (S)-2-Aceto-2-hydroxybutanoate ⇌ (R)-3-Hydroxy-3-methyl-2-oxopentanoate | cytosol | 1.1.1.86, 5.4.99.3 | (WP_002806714.1 or CCO23_RS05595) or (CCO23_RS05595 or WP_002806714.1) | -
(R)-2,3-Dihydroxy-3-methylpentanoate:NADP+ oxidoreductase | (R)-2,3-Dihydroxy-3-methylpentanoate + NADP+ ⇌ (R)-3-Hydroxy-3-methyl-2-oxopentanoate + H+ + NADPH | cytosol | 1.1.1.86 | (WP_002806714.1 or CCO23_RS05595) or (WP_002806714.1 or CCO23_RS05595) | -
ketol-acid reductoisomerase (2-Acetolactate) | (S)-2-Aceto-2-hydroxybutanoate + H+ + NADPH ⇌ (R)-2,3-Dihydroxy-3-methylpentanoate + NADP+ | cytosol | 1.1.1.86 | 887291.3.692.peg | -
Dihydroxy-acid dehydratase (2,3-dihydroxy-3-methylpentanoate) | (R)-2,3-Dihydroxy-3-methylpentanoate → 3-methyl-2-oxopentanoate + H2O | cytosol | 4.2.1.9 | 887291.3.156.peg | -
pyruvatethiamin diphosphate acetaldehydetransferase | H+ + Pyruvate + Thiamine diphosphate → CO2 + Hydroxy ethyl Thiamin diphosphate | cytosol | 2.2.1.6 | ((CCO23_RS06975 or WP_002782017.1) and CCO23_RS06970) or WP_002806446.1 | -
2-Acetolactate pyruvate-lyase (carboxylating) | (S)-2-Acetolactate + Thiamine diphosphate ⇌ Hydroxy ethyl Thiamin diphosphate + Pyruvate | cytosol | 2.2.1.6 | 887291.3.410_7.peg or 887291.3.411_6.peg | -
acetolactate synthase | H+ + 2 Pyruvate → (S)-2-Acetolactate + CO2 | cytosol | 2.2.1.6 | WP_002806446.1 | -
(S)-2-Acetolactate isomerase | (S)-2-Acetolactate ⇌ 2-Oxo-3-hydroxyisovalerate | cytosol | 5.4.99.3, 1.1.1.86 | 887291.3.692.peg | -
ketol-acid reductoisomerase (2,3-dihydroxy-3-methylbutanoate) | (R)-2,3-Dihydroxy-3-methylbutanoate + NADP+ ⇌ 2-Oxo-3-hydroxyisovalerate + H+ + NADPH | cytosol | 1.1.1.86 | 887291.3.692.peg | -
ketol-acid reductoisomerase (2,3-dihydroxy-3-methylbutanoate) | (R)-2,3-Dihydroxy-3-methylbutanoate + NADP+ ⇌ (S)-2-Acetolactate + H+ + NADPH | cytosol | 1.1.1.86 | 887291.3.692.peg | -
3-isopropylmalate dehydrogenase (EC 1.1.1.85) | 3-Carboxy-2-hydroxy-4-methylpentanoate + NAD+ ⇌ 3-Carboxy-4-methyl-2-oxopentanoate + H+ + NADH | cytosol | 1.1.1.85 | 887291.3.186.peg | -
2-Oxo-4-methyl-3-carboxypentanoate decarboxylation | 3-Carboxy-4-methyl-2-oxopentanoate + H+ → 4-methyl-2-oxopentanoate + CO2 | cytosol | 1.1.1.85 | - | -
3-isopropylmalate dehydratase | 3-Carboxy-2-hydroxy-4-methylpentanoate ⇌ 2-Isopropylmaleate + H2O | cytosol | 4.2.1.33 | 887291.3.187_15.peg or 887291.3.188_16.peg | -
2-isopropylmalate hydratase | 2-Isopropylmaleate + H2O ⇌ 3-Carboxy-3-hydroxy-4-methylpentanoate | cytosol | 4.2.1.33 | 887291.3.187_15.peg or 887291.3.188_16.peg | -

Genes: WP_002806714.1, CCO23_RS05595, 887291.3.185.peg, 887291.3.410_7.peg, 887291.3.411_6.peg, WP_002806446.1, CCO23_RS06975, WP_002782017.1, CCO23_RS06970, 887291.3.692.peg, 887291.3.156.peg, WP_002792712.1, 887291.3.1125_18.peg, 887291.3.186.peg, 887291.3.187_15.peg, 887291.3.188_16.peg